Biosynthesis of siderophore group nonribosomal peptides in Synechococcus sp. (strain CC9605)
Subsystem of Path2Models BMID000000140569, a genome-scale metabolic model of Synechococcus sp. (strain CC9605). It holds 1 reaction and 2 genes.
The model assigns no subsystems; reactions are grouped by the KEGG pathway of their KEGG reaction, so a group may be only a fragment of its pathway. Arrows are two-way because the pipeline did not curate directions.

1. chorismate hydroxymutase (MNXR3070_i), EC 5.4.4.2, 5.4.99.6
   chorismate(2-) ⇌ isochorismate(2-)  (intracellular)
   Genes: Syncc9605_2439 or MetaCyc_GJ7R_2498_MONOMER

Genes: Syncc9605_2439, MetaCyc_GJ7R_2498_MONOMER